One subsystem of EMBL GEMs Mycobacterium avium subsp paratuberculosis K 10, a genome-scale metabolic model of Mycobacterium avium subsp paratuberculosis K 10: 3 reactions and 4 genes.
The model file names no subsystems; reactions are grouped by the subsystem or pathway that their identifiers have in BiGG, VMH, KEGG or MetaCyc, so a group may be only a fragment of its pathway.

1. Amidase, EC 3.5.1.4
   H2O + Acetamide => Acetate + Ammonium  (cytosol)
   Genes: WP_003872519.1

2. Choline dehydrogenase, EC 1.1.1.1
   Choline + NAD+ => Betaine aldehyde + H+ + NADH  (cytosol)
   Genes: WP_003879138.1 or WP_003879439.1

3. D amino acid oxidase, EC 1.4.3.3
   D-Alanine + H2O + O2 => Hydrogen peroxide + Ammonium + Pyruvate  (cytosol)
   Genes: WP_010949284.1

Subsystem: Other Amino Acid Metabolism